PWY-8427 in an organism or community that the file does not name
Subsystem of GCA_025148125.1 (dienerlab/2026_strain_course), a genome-scale metabolic model of an organism or community that the file does not name. It holds 44 reactions and 1 gene.

1. (3R)-3-Hydroxybutanoyl-[acyl-carrier-protein] hydro-lyase (rxn05329_c0), EC 4.2.1.59
   (R)-3-Hydroxybutanoyl-[acyl-carrier protein] => H2O + But-2-enoyl-[acyl-carrier protein]  (cytosol)

2. 3-hydroxyacyl-[acyl-carrier-protein] dehydratase (n-C4:0) (rxn07981_c0), EC 4.2.1.59
   (R)-3-Hydroxyacyl-[acyl-carrier protein] <=> H2O + But-2-enoyl-[acyl-carrier protein]  (cytosol)

3. (3R)-3-Hydroxybutanoyl-[acyl-carrier-protein] hydro-lyase (rxn05330_c0), EC 2.3.1.85, 2.3.1.86
   D-3-Hydroxyhexanoyl-[acp] <=> H2O + (2E)-Hexenoyl-[acp]  (cytosol)
   Genes: CP102267_1_2779

4. (3R)-3-Hydroxypalmitoyl-[acyl-carrier-protein] hydro-lyase (rxn05332_c0), EC 2.3.1.85, 2.3.1.86
   R-3-hydroxypalmitoyl-acyl-carrierprotein- <=> H2O + (2E)-Hexadecenoyl-[acp]  (cytosol)
   Genes: CP102267_1_2779

5. (3R)-3-Hydroxybutanoyl-[acyl-carrier-protein] hydro-lyase (rxn05334_c0), EC 2.3.1.85, 2.3.1.86
   (R)-3-Hydroxyoctanoyl-[acyl-carrier protein] => H2O + (2E)-Octenoyl-[acp]  (cytosol)
   Genes: CP102267_1_2779

6. (3R)-3-Hydroxypalmitoyl-[acyl-carrier-protein] hydro-lyase (rxn05335_c0), EC 2.3.1.85, 2.3.1.86
   HMA <=> H2O + (2E)-Tetradecenoyl-[acp]  (cytosol)
   Genes: CP102267_1_2779

7. (3R)-3-Hydroxypalmitoyl-[acyl-carrier-protein]:NADP+ oxidoreductase (rxn05336_c0), EC 1.1.1.100
   NADP + R-3-hydroxypalmitoyl-acyl-carrierprotein- <=> H+ + NADPH + 3-oxohexadecanoyl-acp  (cytosol)
   Genes: CP102267_1_2779

8. (3R)-3-Hydroxyhexanoyl-[acyl-carrier-protein]:NADP+ oxidoreductase (rxn05337_c0), EC 1.1.1.100
   NADP + D-3-Hydroxyhexanoyl-[acp] <=> H+ + NADPH + 3-Oxohexanoyl-[acp]  (cytosol)
   Genes: CP102267_1_2779

9. (3R)-3-Hydroxydecanoyl-[acyl-carrier-protein]:NADP+ oxidoreductase (rxn05338_c0), EC 1.1.1.100
   H+ + NADPH + 3-oxodecanoyl-acp => NADP + (R)-3-Hydroxydecanoyl-[acyl-carrier protein]  (cytosol)
   Genes: CP102267_1_2779

10. (3R)-3-Hydroxybutanoyl-[acyl-carrier-protein] hydro-lyase (rxn05333_c0), EC 2.3.1.85, 2.3.1.86
   (R)-3-Hydroxydecanoyl-[acyl-carrier protein] <=> H2O + (2E)-Decenoyl-[acp]  (cytosol)
   Genes: CP102267_1_2779

11. (3R)-3-Hydroxybutanoyl-[acyl-carrier protein]:NADP+ oxidoreductase (rxn05339_c0), EC 1.1.1.100
   NADP + (R)-3-Hydroxybutanoyl-[acyl-carrier protein] <=> H+ + NADPH + Acetoacetyl-ACP  (cytosol)
   Genes: CP102267_1_2779

12. (3R)-3-Hydroxydodecanoyl-[acyl-carrier-protein]:NADP+ oxidoreductase (rxn05340_c0), EC 1.1.1.100
   NADP + D-3-Hydroxydodecanoyl-[acp] <=> H+ + NADPH + 3-oxododecanoyl-acp  (cytosol)
   Genes: CP102267_1_2779

13. (3R)-3-Hydroxyoctanoyl-[acyl-carrier-protein]:NADP+ oxidoreductase (rxn05341_c0), EC 1.1.1.100
   NADP + (R)-3-Hydroxyoctanoyl-[acyl-carrier protein] <=> H+ + NADPH + 3-oxooctanoyl-acp  (cytosol)
   Genes: CP102267_1_2779

14. (3R)-3-Hydroxytetradecanoyl-[acyl-carrier-protein]:NADP+ oxidoreductase (rxn05342_c0), EC 1.1.1.100
   NADP + HMA <=> H+ + NADPH + 3-oxotetradecanoyl-acp  (cytosol)
   Genes: CP102267_1_2779

15. 4-methyl-3-oxo-hexanoyl-ACP:NADP+ oxidoreductase (rxn05360_c0), EC 1.1.1.100
   H+ + NADPH + 4-methyl-3-oxo-hexanoyl-ACP <=> NADP + 4-methyl-3-hydroxy-hexanoyl-ACP  (cytosol)
   Genes: CP102267_1_2779

16. 6-methyl-3-oxo-octanoyl-ACP:NADP+ oxidoreductase (rxn05364_c0), EC 1.1.1.100
   H+ + NADPH + 6-methyl-3-oxo-octanoyl-ACP <=> NADP + 6-methyl-3-hydroxy-octanoyl-ACP  (cytosol)
   Genes: CP102267_1_2779

17. 8-methyl-3-oxo-decanoyl-ACP:NADP+ oxidoreductase (rxn05368_c0), EC 1.1.1.100
   H+ + NADPH + 8-methyl-3-oxo-decanoyl-ACP <=> NADP + 8-methyl-3-hydroxy-decanoyl-ACP  (cytosol)
   Genes: CP102267_1_2779

18. 10-methyl-3-oxo-dodecanoyl-ACP:NADP+ oxidoreductase (rxn05372_c0), EC 1.1.1.100
   H+ + NADPH + 10-methyl-3-oxo-dodecanoyl-ACP <=> NADP + 10-methyl-3-hydroxy-dodecanoyl-ACP  (cytosol)
   Genes: CP102267_1_2779

19. 12-methyl-3-oxo-tetra-decanoyl-ACP:NADP+ oxidoreductase (rxn05376_c0), EC 1.1.1.100
   H+ + NADPH + 12-methyl-3-oxo-tetra-decanoyl-ACP <=> NADP + 12-methyl-3-hydroxy-tetra-decanoyl-ACP  (cytosol)
   Genes: CP102267_1_2779

20. 14-methyl-3-oxo-hexa-decanoyl-ACP:NADP+ oxidoreductase (rxn05380_c0), EC 1.1.1.100
   H+ + NADPH + 14-methyl-3-oxo-hexa-decanoyl-ACP <=> NADP + 14-methyl-3-hydroxy-hexa-decanoyl-ACP  (cytosol)
   Genes: CP102267_1_2779

21. 5-methyl-3-oxo-hexanoyl-ACP:NADP+ oxidoreductase (rxn05385_c0), EC 1.1.1.100
   H+ + NADPH + 5-methyl-3-oxo-hexanoyl-ACP <=> NADP + 5-methyl-3-hydroxy-hexanoyl-ACP  (cytosol)
   Genes: CP102267_1_2779

22. 7-methyl-3-oxo-octanoyl-ACP:NADP+ oxidoreductase (rxn05389_c0), EC 1.1.1.100
   H+ + NADPH + 7-methyl-3-oxo-octanoyl-ACP <=> NADP + 7-methyl-3-hydroxy-octanoyl-ACP  (cytosol)
   Genes: CP102267_1_2779

23. 9-methyl-3-oxo-decanoyl-ACP:NADP+ oxidoreductase (rxn05393_c0), EC 1.1.1.100
   H+ + NADPH + 9-methyl-3-oxo-decanoyl-ACP <=> NADP + 9-methyl-3-hydroxy-decanoyl-ACP  (cytosol)
   Genes: CP102267_1_2779

24. 11-methyl-3-oxo-dodecanoyl-ACP:NADP+ oxidoreductase (rxn05397_c0), EC 1.1.1.100
   H+ + NADPH + 11-methyl-3-oxo-dodecanoyl-ACP <=> NADP + 11-methyl-3-hydroxy-dodecanoyl-ACP  (cytosol)
   Genes: CP102267_1_2779

25. 13-methyl-3-oxo-tetra-decanoyl-ACP:NADP+ oxidoreductase (rxn05401_c0), EC 1.1.1.100
   H+ + NADPH + 13-methyl-3-oxo-tetra-decanoyl-ACP <=> NADP + 13-methyl-3-hydroxy-tetra-decanoyl-ACP  (cytosol)
   Genes: CP102267_1_2779

26. 15-methyl-3-oxo-hexa-decanoyl-ACP:NADP+ oxidoreductase (rxn05405_c0), EC 1.1.1.100
   H+ + NADPH + 15-methyl-3-oxo-hexa-decanoyl-ACP <=> NADP + 15-methyl-3-hydroxy-hexa-decanoyl-ACP  (cytosol)
   Genes: CP102267_1_2779

27. 4-methyl-3-oxo-pentanoyl-ACP:NADP+ oxidoreductase (rxn05410_c0), EC 1.1.1.100
   H+ + NADPH + 4-methyl-3-oxo-pentanoyl-ACP <=> NADP + 4-methyl-3-hydroxy-pentanoyl-ACP  (cytosol)
   Genes: CP102267_1_2779

28. 6-methyl-3-oxo-heptanoyl-ACP:NADP+ oxidoreductase (rxn05414_c0), EC 1.1.1.100
   H+ + NADPH + 6-methyl-3-oxo-heptanoyl-ACP <=> NADP + 6-methyl-3-hydroxy-heptanoyl-ACP  (cytosol)
   Genes: CP102267_1_2779

29. 8-methyl-3-oxo-nonanoyl-ACP:NADP+ oxidoreductase (rxn05418_c0), EC 1.1.1.100
   H+ + NADPH + 8-methyl-3-oxo-nonanoyl-ACP <=> NADP + 8-methyl-3-hydroxy-nonanoyl-ACP  (cytosol)
   Genes: CP102267_1_2779

30. 10-methyl-3-oxo-undecanoyl-ACP:NADP+ oxidoreductase (rxn05422_c0), EC 1.1.1.100
   H+ + NADPH + 10-methyl-3-oxo-undecanoyl-ACP <=> NADP + 10-methyl-3-hydroxy-undecanoyl-ACP  (cytosol)
   Genes: CP102267_1_2779

31. 12-methyl-3-oxo-tridecanoyl-ACP:NADP+ oxidoreductase (rxn05426_c0), EC 1.1.1.100
   H+ + NADPH + 12-methyl-3-oxo-tridecanoyl-ACP <=> NADP + 12-methyl-3-hydroxy-tridecanoyl-ACP  (cytosol)
   Genes: CP102267_1_2779

32. 14-methyl-3-oxo-pentadecanoyl-ACP:NADP+ oxidoreductase (rxn05430_c0), EC 1.1.1.100
   H+ + NADPH + 14-methyl-3-oxo-pentadecanoyl-ACP <=> NADP + 14-methyl-3-hydroxy-pentadecanoyl-ACP  (cytosol)
   Genes: CP102267_1_2779

33. 3-Hydroxyoctodecanoyl-ACP:NADP+ oxidoreductase (rxn05461_c0), EC 1.1.1.100
   H+ + NADPH + 3-Oxooctodecanoyl-ACP <=> NADP + 3-Hydroxyoctodecanoyl-ACP  (cytosol)
   Genes: CP102267_1_2779

34. (3R)-3-Hydroxypalmitoyl-[acyl-carrier protein] hydro-lyase (rxn06698_c0), EC 4.2.1.59
   R-3-hydroxypalmitoyl-acyl-carrierprotein- <=> H2O + 2-Hexadecenoyl-[acyl-carrier protein]  (cytosol)

35. 3-oxoacyl-[acyl-carrier-protein] reductase (n-C12:1) (rxn07987_c0), EC 1.1.1.100
   H+ + NADPH + 3-oxo-cis-dodec-5-enoyl-[acyl-carrier protein] <=> NADP + (R)-3-hydroxy-cis-dodec-5-enoyl-[acyl-carrier protein]  (cytosol)
   Genes: CP102267_1_2779

36. 3-hydroxyacyl-[acyl-carrier-protein] dehydratase (n-C12:1) (rxn07976_c0), EC 4.2.1.59
   (R)-3-hydroxy-cis-dodec-5-enoyl-[acyl-carrier protein] => H2O + trans-3-cis-5-dodecenoyl-[acyl-carrier protein]  (cytosol)

37. 3-oxoacyl-[acyl-carrier-protein] reductase (n-C14:1) (rxn07989_c0), EC 1.1.1.100
   H+ + NADPH + 3-oxo-cis-myristol-7-eoyl-[acyl-carrier protein] <=> NADP + (R)-3-hydroxy-cis-myristol-7-eoyl-[acyl-carrier protein]  (cytosol)
   Genes: CP102267_1_2779

38. 3-hydroxyacyl-[acyl-carrier-protein] dehydratase (n-C14:1) (rxn07977_c0), EC 4.2.1.59
   (R)-3-hydroxy-cis-myristol-7-eoyl-[acyl-carrier protein] => H2O + trans-3-cis-7-myristoleoyl-[acyl-carrier protein]  (cytosol)

39. 3-oxoacyl-[acyl-carrier-protein] reductase (n-C16:1) (rxn07991_c0), EC 1.1.1.100
   H+ + NADPH + 3-oxo-cis-palm-9-eoyl-[acyl-carrier protein] <=> NADP + (R)-3-hydroxy-cis-palm-9-eoyl-[acyl-carrier protein]  (cytosol)
   Genes: CP102267_1_2779

40. 3-hydroxyacyl-[acyl-carrier-protein] dehydratase (n-C16:1) (rxn07978_c0), EC 4.2.1.59
   (R)-3-hydroxy-cis-palm-9-eoyl-[acyl-carrier protein] => H2O + trans-3-cis-9-palmitoleoyl-[acyl-carrier protein]  (cytosol)

41. 3-oxoacyl-[acyl-carrier-protein] reductase (n-C18:0) (rxn07992_c0), EC 1.1.1.100
   H+ + NADPH + 3-Oxooctadecanoyl-[acyl-carrier protein] <=> NADP + R-3-Hydroxyoctadecanoyl-acyl-carrierprotein-  (cytosol)
   Genes: CP102267_1_2779

42. 3-hydroxyacyl-[acyl-carrier-protein] dehydratase (n-C18:0) (rxn07979_c0), EC 4.2.1.59
   R-3-Hydroxyoctadecanoyl-acyl-carrierprotein- => H2O + trans-octadec-2-enoyl-[acyl-carrier protein]  (cytosol)

43. 3-oxoacyl-[acyl-carrier-protein] reductase (n-C18:1) (rxn07993_c0), EC 1.1.1.100
   H+ + NADPH + 3-oxo-cis-vacc-11-enoyl-[acyl-carrier protein] <=> NADP + (R)-3-hydroxy-cis-vacc-11-enoyl-[acyl-carrier protein]  (cytosol)
   Genes: CP102267_1_2779

44. 3-hydroxyacyl-[acyl-carrier-protein] dehydratase (n-C18:1) (rxn07980_c0), EC 4.2.1.59
   (R)-3-hydroxy-cis-vacc-11-enoyl-[acyl-carrier protein] => H2O + trans-3-cis-11-vacceoyl-[acyl-carrier protein]  (cytosol)